AGORA 1.03 Escherichia albertii TW07627: Propanoate metabolism
Organism: Escherichia albertii TW07627
17 reactions and 29 genes.

1. S Propane 1 2 diol dehydratase (12PPDSDH)
   (S)-propane-1,2-diol → Water + Propanal  (cytosol)
   Genes: ((g.1841.peg.390)) or ((g.1841.peg.573)) or ((g.1841.peg.531))

2. 2-Hydroxybutyrate:NAD+ Oxidoreductase (2HBO), EC 1.1.1.27
   2-Hydroxybutyrate + Nicotinamide adenine dinucleotide ⇌ 2-Oxobutanoate + proton + Nicotinamide adenine dinucleotide - reduced  (cytosol)
   Genes: g.1841.peg.3898

3. 2-Oxobutanoate formate lyase (OBTFL), EC 2.3.1, 2.3.1.54
   2-Oxobutanoate + Coenzyme A → Formate + Propanoyl-CoA  (cytosol)
   Genes: ((g.1841.peg.2829 or g.1841.peg.4303 or g.1841.peg.4437 or g.1841.peg.4566 or g.1841.peg.4060)) or ((g.1841.peg.4566 or g.1841.peg.4060))

4. 2-Methylcitrate Synthase (MCITS), EC 2.3.3.5
   Water + Oxaloacetate + Propanoyl-CoA → 2-methylcitrate(3-) + Coenzyme A + proton  (cytosol)
   Genes: ((g.1841.peg.2911)) or ((g.1841.peg.1464))

5. 2-methylcitrate dehydratase (MCITD), EC 4.2.1.79
   2-methylcitrate(3-) → (Z)-but-2-ene-1,2,3-tricarboxylate + Water  (cytosol)
   Genes: g.1841.peg.2869

6. 2-Methylisocitrate Dehydratase (MICITDr), EC 4.2.1.99
   (Z)-but-2-ene-1,2,3-tricarboxylate + Water ⇌ (2S,3R)-3-hydroxybutane-1,2,3-tricarboxylate  (cytosol)
   Genes: g.1841.peg.2186 or g.1841.peg.1874

7. methylisocitrate lyase (MCITL2), EC 4.1.3.30
   (2S,3R)-3-hydroxybutane-1,2,3-tricarboxylate ⇌ pyruvate + Succinate  (cytosol)
   Genes: g.1841.peg.2115

8. Malonyl CoA pyruvate carboxytransferase (MALCOAPYRCT)
   Malonyl-CoA + pyruvate ⇌ Acetyl-CoA + Oxaloacetate  (cytosol)
   Genes: g.1841.peg.3378

9. S 2 Methyl 3 oxopropanoyl CoA pyruvate carboxyltransferase (PYRCT)
   (S)-methylmalonyl-CoA(5-) + pyruvate ⇌ Oxaloacetate + Propanoyl-CoA  (cytosol)
   Genes: g.1841.peg.3378

10. Phosphate acetyltransferase (PTA2), EC 2.3.1.222, 2.3.1.8
   hydrogenphosphate + Propanoyl-CoA → Coenzyme A + Propanoyl phosphate  (cytosol)
   Genes: g.1841.peg.978

11. Propionate kinase (PPAKr), EC 2.7.2.15
   ADP + Propanoyl phosphate ⇌ ATP + propionate  (cytosol)
   Genes: ((g.1841.peg.409 or g.1841.peg.4087)) or ((g.1841.peg.4087)) or ((g.1841.peg.4087))

12. Acetate Coenzyme A Ligase (ADP-Forming) (ACCOAL), EC 6.2.1.13
   ATP + Coenzyme A + propionate → ADP + hydrogenphosphate + Propanoyl-CoA  (cytosol)
   Genes: (g.1841.peg.2698) and (g.1841.peg.2805)

13. Acetyl Coenzyme A Synthase (Propionate) (ACS2), EC 6.2.1.17
   ATP + Coenzyme A + propionate → AMP + Propanoyl-CoA + Diphosphate  (cytosol)
   Genes: g.1841.peg.2698

14. 3-Hydroxypropionate Dehydrogenase (3HPPD), EC 1.1.1.59
   3-hydroxypropionate + Nicotinamide adenine dinucleotide ⇌ proton + 3-oxopropanoate + Nicotinamide adenine dinucleotide - reduced  (cytosol)
   Genes: g.1841.peg.1901

15. 3-Oxopropanoate:NADP+ oxidoreductase (decarboxylating, CoA-acetylating) (MMSAD5)
   Coenzyme A + 3-oxopropanoate + Nicotinamide adenine dinucleotide phosphate ⇌ proton + Malonyl-CoA + Nicotinamide adenine dinucleotide phosphate - reduced  (cytosol)
   Genes: g.1841.peg.3750 or g.1841.peg.503

16. Acetoacetyl Coenzyme A:Acetate Coa-Transferase (AACOAT), EC 6.2.1.16
   acetoacetate + ATP + Coenzyme A → Acetoacetyl-CoA + AMP + Diphosphate  (cytosol)
   Genes: g.1841.peg.1770 or g.1841.peg.1202 or g.1841.peg.1969 or g.1841.peg.4192

17. Methylmalonyl-CoA mutase (MMM2r)
   Succinyl-CoA ⇌ (R)-methylmalonyl-CoA(5-)  (cytosol)
   Genes: g.1841.peg.4835